superpathway of chorismate metabolism in an organism or community that the file does not name
Subsystem of Pseudomonas_E_iridis_S37_bc32_testmultiplegenomes (TheMEMOLab/SalmonMicrobialGenomeAtlas_SMGA), a genome-scale metabolic model of an organism or community that the file does not name. It holds 4 reactions and 6 genes.
The model file names no subsystems; reactions are grouped by the subsystem or pathway that their identifiers have in BiGG, VMH, KEGG or MetaCyc, so a group may be only a fragment of its pathway.

- H2O + GTP => H+ + Formate + 2-Amino-4-hydroxy-6-(erythro-1,2,3-trihydroxypropyl)dihydropteridine triphosphate in the cytosol. GTP 7 8 8 9 dihydrolase (EC 3.5.4.16), encoded by Pseudomonas_E_iridis_S37_bc32__testmultiplegenomes.RAST.CDS.5029 or (Pseudomonas_E_iridis_S37_bc32__testmultiplegenomes.RAST.CDS.3194 or Pseudomonas_E_iridis_S37_bc32__testmultiplegenomes.RAST.CDS.1838 or Pseudomonas_E_iridis_S37_bc32__testmultiplegenomes.RAST.CDS.4031).
- 1,4-Dihydroxy-2-naphthoate + All-trans-Octaprenyl diphosphate => Diphosphate + CO2 + 2-Demethylmenaquinol 8 in the cytosol. 1 4 dihydroxy 2 naphthoate octaprenyltransferase (EC 2.5.1.74), encoded by unknown gene.
- S-Adenosyl-L-methionine + 2-Octaprenyl-3-methyl-5-hydroxy-6-methoxy-1,4-benzoquinol <=> H+ + S-Adenosyl-L-homocysteine + Ubiquinol-8 in the cytosol. 5 demethylubiquinone 8 methyltransferase (EC 2.1.1.64), encoded by Pseudomonas_E_iridis_S37_bc32__testmultiplegenomes.RAST.CDS.900.
- S-Adenosyl-L-methionine + 2-Octaprenyl-6-methoxy-1,4-benzoquinol <=> H+ + S-Adenosyl-L-homocysteine + 2-Octaprenyl-3-methyl-6-methoxy- 1,4-benzoquinol in the cytosol. 2 OCTAPRENYL METHOXY BENZOQ METH RXNc (EC 2.1.1.201), encoded by Pseudomonas_E_iridis_S37_bc32__testmultiplegenomes.RAST.CDS.4553.

Genes: Pseudomonas_E_iridis_S37_bc32__testmultiplegenomes.RAST.CDS.5029, Pseudomonas_E_iridis_S37_bc32__testmultiplegenomes.RAST.CDS.3194, Pseudomonas_E_iridis_S37_bc32__testmultiplegenomes.RAST.CDS.1838, Pseudomonas_E_iridis_S37_bc32__testmultiplegenomes.RAST.CDS.4031, Pseudomonas_E_iridis_S37_bc32__testmultiplegenomes.RAST.CDS.900, Pseudomonas_E_iridis_S37_bc32__testmultiplegenomes.RAST.CDS.4553